Human (HanhanXioyoge/ECOMAP): genome-scale metabolic model of Homo sapiens
File Human.mat in the GitHub repository HanhanXioyoge/ECOMAP.

The model has 11983 reactions, 7130 metabolites and 2421 genes. Metabolites by compartment: cytosol 2703, extracellular 1600, mitochondria 809, endoplasmic reticulum 789, peroxisome 421, lysosome 395, Golgi apparatus 288, nucleus 124, inner mitochondria 1.
The model file names no subsystems; reactions are grouped by the subsystem or pathway that their identifiers have in BiGG, VMH, KEGG or MetaCyc, so a group may be only a fragment of its pathway.

Subsystems (reactions, genes):
- Reactions with no subsystem: 5741, 1890
- Transport: 4642, 648
- Exchange and demand reactions: 1600, 0

Biomass reaction Protein pool for biomass reaction: 0.0721 glycyl-tRNA(gly) + 0.0801 L-alanyl-tRNA(ala) + 0.0512 L-arginyl-tRNA(arg) + 0.0375 L-asparaginyl-tRNA(asn) + 0.0556 L-aspartyl-tRNA(asp) + 0.0183 L-cysteinyl-tRNA(cys) + 0.0428 L-glutaminyl-tRNA(gln) + 0.0783 L-glutamyl-tRNA(glu) + 0.0228 L-histidyl-tRNA(his) + 0.0442 L-isoleucyl-tRNA(ile) + 0.0911 L-leucyl-tRNA(leu) + 0.0719 L-lysyl-tRNA(lys) + 0.0222 L-methionyl-tRNA(met) + 0.0368 L-phenylalanyl-tRNA(phe) + 0.051 L-prolyl-tRNA(pro) + 0.0661 L-seryl-tRNA(ser) + 0.0535 L-threonyl-tRNA(thr) + 0.0098 L-tryptophanyl-tRNA(trp) + 0.0281 L-tyrosyl-tRNA(tyr) + 0.0667 L-valyl-tRNA(val) => 0.0801 tRNA(ala) + 0.0512 tRNA(arg) + 0.0375 tRNA(asn) + 0.0556 tRNA(asp) + 0.0183 tRNA(cys) + 0.0428 tRNA(gln) + 0.0783 tRNA(glu) + 0.0721 tRNA(gly) + 0.0228 tRNA(his) + 0.0442 tRNA(ile) + 0.0911 tRNA(leu) + 0.0719 tRNA(lys) + 0.0222 tRNA(met) + 0.0368 tRNA(phe) + 0.051 tRNA(pro) + 0.0661 tRNA(ser) + 0.0535 tRNA(thr) + 0.0098 tRNA(trp) + 0.0281 tRNA(tyr) + 0.0667 tRNA(val) + protein pool biomass

Biomass reaction Lipid pool for biomass reaction: 0.1155 cholesterol + 0.0115 cholesterol-ester pool + 0.0205 CL pool + 0.5029 PC-LD pool + 0.1905 PE-LD pool + 0.0692 PI pool + 0.019 PS-LD pool + 0.0613 SM pool + 0.0096 PG-CL pool => lipid pool biomass